Generated by homology with MetaCyc database (JunGeng/Microbiota-D3): Rubisco shunt
Organism: Odoribacter splanchnicus DSM 20712
7 reactions and 6 genes.

1. 2,3-bisphosphoglycerate-independent phosphoglycerate mutase;2,3-bisphosphoglycerate-dependent phosphoglycerate mutase;cofactor-independent phosphoglycerate mutase (3PGAREARR-RXN), EC 5.4.2.12
   2-phospho-D-glycerate <-> 3-phospho-D-glycerate  (system)
   Genes: gpmI

2. enolase;phosphoglycerate enolase;phosphopyruvate hydratase (2PGADEHYDRAT-RXN), EC 4.2.1.11
   2-phospho-D-glycerate <-> phosphoenolpyruvate + H2O  (system)
   Genes: eno

3. pyruvate kinase (PEPDEPHOS-RXN), EC 2.7.1.40
   ADP + phosphoenolpyruvate + H+ -> ATP + pyruvate  (system)
   Genes: pyk

4. transketolase;D-fructose 6-phosphate:D-glyceraldehyde-3-phosphate glycolaldehydetransferase (2TRANSKETO-RXN), EC 2.2.1.1
   D-erythrose 4-phosphate + D-xylulose 5-phosphate <-> beta-D-fructofuranose 6-phosphate + D-glyceraldehyde 3-phosphate  (system)
   Genes: CKW01_RS04315

5. transketolase;sedoheptulose-7-phosphate:D-glyceraldehyde-3-phosphate glycoaldehyde transferase (1TRANSKETO-RXN), EC 2.2.1.1
   Sedoheptulose7-phosphate + D-glyceraldehyde 3-phosphate <-> ribose-5-phosphate + D-xylulose 5-phosphate  (system)
   Genes: CKW01_RS04315

6. ribose-5-phosphate isomerase;ribose-5-phosphate isomerase A;ribose 5-phosphate isomerase (RIB5PISOM-RXN), EC 5.3.1.6
   ribose-5-phosphate <-> D-ribulose 5-phosphate  (system)
   Genes: rpiB

7. ribulose-phosphate 3-epimerase;ribulose phosphate 3-epimerase;pentose-5-phosphate 3-epimerase (RIBULP3EPIM-RXN), EC 5.1.3.1
   D-ribulose 5-phosphate <-> D-xylulose 5-phosphate  (system)
   Genes: rpe